Glycolysis / Gluconeogenesis in an organism or community that the file does not name
Subsystem of iECO111_1330 (pascalaldo/bigg_models_data), a genome-scale metabolic model of an organism or community that the file does not name. It holds 22 reactions and 31 genes.
The model file names no subsystems; reactions are grouped by the subsystem or pathway that their identifiers have in BiGG, VMH, KEGG or MetaCyc, so a group may be only a fragment of its pathway.

1. enolase, EC 4.2.1.11
   D-Glycerate 2-phosphate <-> H2O + Phosphoenolpyruvate  (cytosol)
   Genes: ECO111_3503

2. pyruvate kinase, EC 2.7.1.40
   ADP + H+ + Phosphoenolpyruvate -> ATP + Pyruvate  (cytosol)
   Genes: ECO111_2362 or ECO111_2145

3. pyruvate dehydrogenase, EC 1.2.1, 1.2.1.51, 1.2.4.1
   Coenzyme A + Nicotinamide adenine dinucleotide + Pyruvate -> Acetyl-CoA + CO2 + Nicotinamide adenine dinucleotide - reduced  (cytosol)
   Genes: ECO111_0115 and ECO111_0116 and ECO111_0117

4. phosphoenolpyruvate synthase, EC 2.7.9.2
   ATP + H2O + Pyruvate -> AMP + 2 H+ + Phosphoenolpyruvate + Phosphate  (cytosol)
   Genes: ECO111_2172

5. Glucose-1-phosphatase, EC 3.1.3.10
   D-Glucose 1-phosphate + H2O -> D-Glucose + Phosphate  (periplasm)
   Genes: ECO111_1113

6. phosphoglycerate mutase, EC 5.4.2.1, 5.4.2.11, 5.4.2.12
   D-Glycerate 2-phosphate <-> 3-Phospho-D-glycerate  (cytosol)
   Genes: ECO111_4437 or ECO111_5256 or ECO111_0765

7. phosphoglycerate kinase, EC 2.7.2.3
   3-Phospho-D-glycerate + ATP <-> 3-Phospho-D-glyceroyl phosphate + ADP  (cytosol)
   Genes: ECO111_3662

8. glyceraldehyde-3-phosphate dehydrogenase, EC 1.2.1.12, 1.2.1.59
   Glyceraldehyde 3-phosphate + Nicotinamide adenine dinucleotide + Phosphate <-> 3-Phospho-D-glyceroyl phosphate + H+ + Nicotinamide adenine dinucleotide - reduced  (cytosol)
   Genes: ECO111_2282

9. fructose 6-phosphate aldolase, EC 4.1.2
   D-Fructose 6-phosphate <-> Dihydroxyacetone + Glyceraldehyde 3-phosphate  (cytosol)
   Genes: ECO111_0893 or ECO111_4772

10. fructose-bisphosphate aldolase, EC 4.1.2.13
   D-Fructose 1,6-bisphosphate <-> Dihydroxyacetone phosphate + Glyceraldehyde 3-phosphate  (cytosol)
   Genes: ECO111_2813 or ECO111_3661

11. triose-phosphate isomerase, EC 5.3.1.1
   Dihydroxyacetone phosphate <-> Glyceraldehyde 3-phosphate  (cytosol)
   Genes: ECO111_4742

12. fructose-bisphosphatase, EC 3.1.3.11
   D-Fructose 1,6-bisphosphate + H2O -> D-Fructose 6-phosphate + Phosphate  (cytosol)
   Genes: ECO111_4748 or ECO111_5117 or ECO111_3671

13. phosphofructokinase, EC 2.7.1.11
   ATP + D-Fructose 6-phosphate -> ADP + D-Fructose 1,6-bisphosphate + H+  (cytosol)
   Genes: ECO111_4739 or ECO111_2233

14. glucose-6-phosphate isomerase, EC 5.3.1.9
   D-Glucose 6-phosphate <-> D-Fructose 6-phosphate  (cytosol)
   Genes: ECO111_4847

15. glucose-6-phosphate phosphatase, EC 3.1.3.58, 3.1.3.9
   D-Glucose 6-phosphate + H2O -> D-Glucose + Phosphate  (cytosol)
   Genes: ECO111_0890

16. hexokinase (D-glucose:ATP), EC 2.7.1.1, 2.7.1.2
   ATP + D-Glucose -> ADP + D-Glucose 6-phosphate + H+  (cytosol)
   Genes: ECO111_3125

17. 1,4-alpha-glucan branching enzyme (glycogen -> bglycogen), EC 2.4.1.18
   Glycogen -> branching glycogen  (cytosol)
   Genes: ECO111_4243

18. glycogen phosphorylase, EC 2.4.1.1
   branching glycogen + Phosphate -> D-Glucose 1-phosphate  (cytosol)
   Genes: ECO111_4226

19. glucose-1-phosphate adenylyltransferase, EC 2.7.7.27
   ATP + D-Glucose 1-phosphate + H+ -> ADPglucose + Diphosphate  (cytosol)
   Genes: ECO111_4241

20. glycogen synthase (ADPGlc), EC 2.4.1.21
   ADPglucose -> ADP + Glycogen + H+  (cytosol)
   Genes: ECO111_4240

21. glycogen phosphorylase
   Glycogen + Phosphate -> D-Glucose 1-phosphate  (cytosol)
   Genes: ECO111_4226

22. glycogen debranching enzyme (bglycogen -> glycogen), EC 2.4.1.18
   branching glycogen -> Glycogen  (cytosol)
   Genes: ECO111_4242

Genes: ECO111_3503, ECO111_0893, ECO111_4772, ECO111_2813, ECO111_3661, ECO111_4748, ECO111_5117, ECO111_3671, ECO111_1113, ECO111_0890, ECO111_2282, ECO111_4243, ECO111_4226, ECO111_4240, ECO111_4242, ECO111_4241, ECO111_3125, ECO111_0115, ECO111_0116, ECO111_0117, ECO111_4739, ECO111_2233, ECO111_4847, ECO111_3662, ECO111_4437, ECO111_5256, ECO111_0765, ECO111_2172, ECO111_2362, ECO111_2145, ECO111_4742